SRR9275343.asm1 (Gibbons-Lab/2021_microbiome_course_data): Murein Recycling
Organism: an organism or community that the file does not name
26 reactions and 9 genes.
The model file names no subsystems; reactions are grouped by the subsystem or pathway that their identifiers have in BiGG, VMH, KEGG or MetaCyc, so a group may be only a fragment of its pathway.

- D-Alanyl-D-alanine + H2O => 2 D-Alanine in the cytosol. D-alanine-D-alanine dipeptidase (EC 3.4.13.22), encoded by k79_63_204.
- L-alanine-L-glutamate + H2O => L-Alanine + L-Glutamate in the cytosol. L-alanyl-gamma-L-glutamate peptidase (EC 3.4.13.18), no gene assigned.
- H2O + Two disacharide linked murein units, tripeptide crosslinked tetrapeptide (A2pm->D-ala) (middle of chain) => Two linked disacharide tetrapeptide and tripeptide murein units (uncrosslinked, middle of chain) in the periplasm. Murein D,D-endopeptidase (murein3px4p) (periplasm), no gene assigned.
- Two linked disacharide tetrapeptide and tripeptide murein units (uncrosslinked, middle of chain) => N-Acetyl-D-glucosamine(anhydrous)N-Acetylmuramyl-tripeptide + N-Acetyl-D-glucosamine(anhydrous)N-Acetylmuramyl-tetrapeptide in the periplasm. Murein lytic transglycosylase (murein4p3p) (periplasm), encoded by k79_44_49.
- N-Acetyl-D-glucosamine(anhydrous)N-Acetylmuramyl-tripeptide + H2O => L-alanine-D-glutamate-meso-2,6-diaminoheptanedioate + N-Acetyl-D-glucosamine(anhydrous)N-Acetylmuramic acid in the periplasm. N-Acetyl-D-glucosamine(anhydrous)N-Acetylmuramyl-tripeptide amidase (periplasm), no gene assigned.
- L-alanine-D-glutamate-meso-2,6-diaminoheptanedioate [periplasm] + ATP [cytosol] + H2O [cytosol] => L-alanine-D-glutamate-meso-2,6-diaminoheptanedioate [cytosol] + ADP [cytosol] + H+ [cytosol] + Phosphate [cytosol]. Tripeptide (LalaDgluMdap) transport via ABC system (periplasm), encoded by k79_49_19 or (k79_2_127 and k79_2_129 and k79_61_349) or (k79_2_129 and k79_49_19 and k79_61_349) or (k79_49_19 and k79_61_349 and k79_61_351).
- L-alanine-D-glutamate-meso-2,6-diaminoheptanedioate + ATP + UDP-N-acetylmuramate => ADP + H+ + Phosphate + UDP-N-acetylmuramoyl-L-alanyl-D-gamma-glutamyl-meso-2,6-diaminopimelate in the cytosol. UDP-N-acetylmuramate:L-alanyl-gamma-D-glutamyl-meso-diaminopimelate ligase, encoded by k79_49_27.
- N-Acetyl-D-glucosamine(anhydrous)N-Acetylmuramyl-tripeptide [periplasm] + H+ [periplasm] => N-Acetyl-D-glucosamine(anhydrous)N-Acetylmuramyl-tripeptide [cytosol] + H+ [cytosol]. GlcNAc-anhMurNAc tripeptide transport in via proton symport (periplasm), no gene assigned.
- N-Acetyl-D-glucosamine(anhydrous)N-Acetylmuramyl-tripeptide + H2O => L-alanine-D-glutamate-meso-2,6-diaminoheptanedioate + N-Acetyl-D-glucosamine(anhydrous)N-Acetylmuramic acid in the cytosol. N-Acetyl-D-glucosamine(anhydrous)N-Acetylmuramyl-tripeptide amidase, no gene assigned.
- N-Acetyl-D-glucosamine(anhydrous)N-Acetylmuramic acid + H2O => N-Acetyl-D-glucosamine + 1,6-anhydrous-N-Acetylmuramate in the cytosol. N-Acetyl-D-glucosamine(anhydrous)N-Acetylmuramyl beta -1,4-N-acetylglucosaminidase, encoded by k79_41_35.
- N-Acetyl-D-glucosamine + ATP => N-Acetyl-D-glucosamine 6-phosphate + ADP + H+ in the cytosol. N-acetylglucosamine kinase (EC 2.7.1.59), no gene assigned.
- 1,6-anhydrous-N-Acetylmuramate + ATP + H2O => N-acetylmuramate 6-phosphate + ADP + H+ in the cytosol. 1,6-anhydrous-N-Acetylmuramate kinase, no gene assigned.
- N-Acetyl-D-glucosamine(anhydrous)N-Acetylmuramyl-tripeptide + H2O => N-Acetyl-D-glucosamine + 1,6-anhydrous-N-Acetylmuramyl-tripeptide in the cytosol. N-Acetyl-D-glucosamine(anhydrous)N-Acetylmuramyl-tripeptide beta -1,4-N-acetylglucosaminidase, encoded by k79_41_35.
- 1,6-anhydrous-N-Acetylmuramyl-tripeptide + H2O => L-alanine-D-glutamate-meso-2,6-diaminoheptanedioate + 1,6-anhydrous-N-Acetylmuramate in the cytosol. Anhydrous-N-Acetylmuramyl-tripeptide amidase, no gene assigned.
- N-Acetyl-D-glucosamine(anhydrous)N-Acetylmuramyl-tetrapeptide + H2O => L-alanine-D-glutamate-meso-2,6-diaminoheptanedioate-D-alanine + N-Acetyl-D-glucosamine(anhydrous)N-Acetylmuramic acid in the periplasm. N-Acetyl-D-glucosamine(anhydrous)N-Acetylmuramyl-tetrapeptide amidase (periplasm), no gene assigned.
- L-alanine-D-glutamate-meso-2,6-diaminoheptanedioate-D-alanine [periplasm] + ATP [cytosol] + H2O [cytosol] => L-alanine-D-glutamate-meso-2,6-diaminoheptanedioate-D-alanine [cytosol] + ADP [cytosol] + H+ [cytosol] + Phosphate [cytosol]. Tetrapeptide (LalaDgluMdapDala) transport via ABC system (periplasm), encoded by k79_49_19 or (k79_2_127 and k79_2_129 and k79_61_349) or (k79_2_129 and k79_49_19 and k79_61_349) or (k79_49_19 and k79_61_349 and k79_61_351).
- L-alanine-D-glutamate-meso-2,6-diaminoheptanedioate-D-alanine + ATP + UDP-N-acetylmuramate => ADP + H+ + Phosphate + UDP-N-acetylmuramoyl-L-alanyl-D-gamma-glutamyl-meso-2,6-diaminopimelate-D-alanine in the cytosol. UDP-N-acetylmuramate:L-alanyl-gamma-D-glutamyl-meso-diaminopimelate-D-alanine ligase, encoded by k79_49_27.
- H2O + UDP-N-acetylmuramoyl-L-alanyl-D-gamma-glutamyl-meso-2,6-diaminopimelate-D-alanine => D-Alanine + UDP-N-acetylmuramoyl-L-alanyl-D-gamma-glutamyl-meso-2,6-diaminopimelate in the cytosol. UDP-N-acetylmuramoyl-L-alanyl-D-gamma-glutamyl-meso-2,6-diaminopimelate-D-alanine L,D-carboxypeptidase, no gene assigned.
- N-Acetyl-D-glucosamine(anhydrous)N-Acetylmuramyl-tetrapeptide [periplasm] + H+ [periplasm] => N-Acetyl-D-glucosamine(anhydrous)N-Acetylmuramyl-tetrapeptide [cytosol] + H+ [cytosol]. GlcNAc-anhMurNAc tetrapeptide transport in via proton symport (periplasm), no gene assigned.
- N-Acetyl-D-glucosamine(anhydrous)N-Acetylmuramyl-tetrapeptide + H2O => N-Acetyl-D-glucosamine + 1,6-anhydrous-N-Acetylmuramyl-tetrapeptide in the cytosol. N-Acetyl-D-glucosamine(anhydrous)N-Acetylmuramyl-tetrapeptide beta -1,4-N-acetylglucosaminidase, encoded by k79_41_35.
- 1,6-anhydrous-N-Acetylmuramyl-tetrapeptide + H2O => L-alanine-D-glutamate-meso-2,6-diaminoheptanedioate-D-alanine + 1,6-anhydrous-N-Acetylmuramate in the cytosol. Anhydrous-N-Acetylmuramyl-tetrapeptide amidase, no gene assigned.
- H2O + Two disacharide linked murein units, pentapeptide crosslinked tetrapeptide (A2pm->D-ala) (middle of chain) => Two linked disacharide pentapeptide and tetrapeptide murein units (uncrosslinked, middle of chain) in the periplasm. Murein D,D-endopeptidase (murein5px4p) (periplasm), no gene assigned.
- H2O + Two disacharide linked murein units, tripeptide crosslinked tripeptide (A2pm->A2pm) (middle of chain) => Two linked disacharide tripeptide murein units (uncrosslinked, middle of chain) in the periplasm. Murein L,D-endopeptidase (murein3px3p) (periplasm), no gene assigned.
- Two linked disacharide tripeptide murein units (uncrosslinked, middle of chain) => 2 N-Acetyl-D-glucosamine(anhydrous)N-Acetylmuramyl-tripeptide in the periplasm. Murein lytic transglycosylase (murein3p3p) (periplasm), encoded by k79_44_49.
- H2O + Two disacharide linked murein units, pentapeptide corsslinked tripeptide (A2pm->A2pm) (middle of chain) => Two linked disacharide pentapeptide and tripeptide murein units (uncrosslinked, middle of chain) in the periplasm. Murein L,D-endopeptidase (murein5px3p) (periplasm), no gene assigned.
- Two linked disacharide tetrapeptide murein units (uncrosslinked, middle of chain) => 2 N-Acetyl-D-glucosamine(anhydrous)N-Acetylmuramyl-tetrapeptide in the periplasm. Murein lytic transglycosylase (murein4p4p) (periplasm), encoded by k79_44_49.

Genes: k79_49_19, k79_2_127, k79_2_129, k79_61_349, k79_61_351, k79_41_35, k79_63_204, k79_44_49, k79_49_27